Model Exported from COBRA Toolbox (hongzhonglu/yeast_GEM_multi_omics_analysis): Folate biosynthesis
Organism: Saccharomyces cerevisiae S288C
10 reactions and 8 genes.

reaction | equation | compartment | EC | gene rule | PMID
r_0066: 4-amino-4-deoxychorismate synthase | chorismate + L-glutamine -> 4-amino-4-deoxychorismate + L-glutamate | cytoplasm | - | ABZ1 [YNR033W] | -
r_0067: 4-aminobenzoate synthase | 4-amino-4-deoxychorismate -> 4-aminobenzoate + H+ + pyruvate | cytoplasm | - | ABZ2 [YMR289W] | -
r_0346: dihydrofolate synthase | 7,8-dihydropteroate + ATP + L-glutamate -> ADP + dihydrofolic acid + H+ + phosphate | cytoplasm | - | FOL3 [YMR113W] | -
r_0344: dihydrofolate reductase | dihydrofolic acid + H+ + NADPH -> NADP(+) + THF | cytoplasm | - | DFR1 [YOR236W] | -
r_0347: dihydroneopterin aldolase | 7,8-dihydroneopterin -> 2-amino-6-(hydroxymethyl)-7,8-dihydropteridin-4-ol + glycolaldehyde | cytoplasm | - | FOL1 [YNL256W] | -
r_0350: dihydropteroate synthase | 2-amino-6-(hydroxymethyl)-7,8-dihydropteridin-4-ol + 4-aminobenzoate -> 7,8-dihydropteroate + H2O | cytoplasm | - | FOL1 [YNL256W] | -
r_0524: GTP cyclohydrolase I | GTP + H2O -> 7,8-dihydroneopterin 3'-triphosphate + formate + H+ | cytoplasm | - | FOL2 [YGR267C] | -
r_1744: dihydroneopterin triphosphate pyrophosphatase | 7,8-dihydroneopterin 3'-triphosphate + H2O -> 7,8-dihydroneopterin 3'-phosphate + diphosphate + H+ | cytoplasm | - | - | -
r_0348: dihydroneopterin monophosphate dephosphorylase | 7,8-dihydroneopterin 3'-phosphate + H2O -> 7,8-dihydroneopterin + phosphate | cytoplasm | - | GET3 [YDL100C] | -
r_4189: 4a-hydroxytetrahydrobiopterin hydro-lyase | 4a-Hydroxytetrahydrobiopterin <-> H2O + Dihydrobiopterin | cytoplasm | - | MCO14 [YHL018W] | -